One subsystem of Path2Models BMID000000140688, a genome-scale metabolic model of Thermococcus barophilus (strain DSM 11836 / MP): 8 reactions and 2 genes.
The model assigns no subsystems; reactions are grouped by the KEGG pathway of their KEGG reaction, so a group may be only a fragment of its pathway. Arrows are two-way because the pipeline did not curate directions.

- H(+) + (2S)-2-isopropyl-3-oxosuccinate(2-) <=> CO(2) + 4-methyl-2-oxopentanoate in the intracellular. R01652 (EC 1.1.1.85), no gene assigned.
- 4-methyl-2-oxopentanoate + L-glutamate <=> L-leucine zwitterion + 2-oxoglutarate in the intracellular. L-Leucine:2-oxoglutarate aminotransferase (EC 2.6.1.42, 2.6.1.6, 2.6.1.67), no gene assigned.
- H(+) + 2-oxobutanoate + pyruvate <=> (S)-2-hydroxy-2-ethyl-3-oxobutanoate + CO(2) in the intracellular. pyruvate:2-oxobutanoate acetaldehydetransferase (decarboxylating) (EC 2.2.1.6, 4.1.3.18), encoded by MetaCyc_GH3I_1380_MONOMER.
- H(+) + 2 pyruvate <=> CO(2) + 2-acetyllactate in the intracellular. pyruvate:pyruvate acetaldehydetransferase (decarboxylating) (EC 2.2.1.6, 4.1.3.18), encoded by MetaCyc_GH3I_1380_MONOMER.
- H2O + acetyl-CoA(4-) + 3-methyl-2-oxobutanoate <=> H(+) + CoA + (2S)-2-isopropylmalate(2-) in the intracellular. acetyl-CoA:3-methyl-2-oxobutanoate C-acetyltransferase (thioester-hydrolysing, carboxymethyl-forming) (EC 2.3.3.13, 4.1.3.12), encoded by MetaCyc_GH3I_302_MONOMER.
- (2S)-2-isopropylmalate(2-) <=> 2-isopropylmaleate(2-) + H2O in the intracellular. 2-Isopropylmalate hydro-lyase (EC 4.2.1.33), no gene assigned.
- (2R,3S)-3-isopropylmalate(2-) <=> 2-isopropylmaleate(2-) + H2O in the intracellular. 3-Isopropylmalate hydro-lyase (EC 4.2.1.33), no gene assigned.
- H(+) + NADH(2-) + (2S)-2-isopropyl-3-oxosuccinate(2-) <=> NAD(+) + (2R,3S)-3-isopropylmalate(2-) in the intracellular. 3-Isopropylmalate:NAD+ oxidoreductase (EC 1.1.1.85), no gene assigned.

Genes: MetaCyc_GH3I_1380_MONOMER, MetaCyc_GH3I_302_MONOMER

Subsystem: Valine, leucine and isoleucine biosynthesis